Cardiolipin Biosynthesis CL(16:1(9Z)/18:1(9Z)/20:5(5Z,8Z,11Z,14Z,17Z)/20:5(5Z,8Z,11Z,14Z,17Z)) (SMP0084152, PW085170)

Organism: Caenorhabditis elegans
Category: Metabolite Pathway / Metabolic

Description:
Cardiolipin (CL) is an important component of the inner mitochondrial membrane where it constitutes about 20% of the total lipid composition. It is essential for the optimal function of numerous enzymes that are involved in mitochondrial energy metabolism (Wikipedia). Cardiolipin biosynthesis occurs mainly in the mitochondria, but there also exists an alternative synthesis route for CDP-diacylglycerol that takes place in the endoplasmic reticulum. This second route may supplement this pathway. All membrane-localized enzymes are coloured dark green in the image. First, dihydroxyacetone phosphate (or glycerone phosphate) from glycolysis is used by the cytosolic enzyme glycerol-3-phosphate dehydrogenase [NAD(+)] to synthesize sn-glycerol 3-phosphate. Second, the mitochondrial outer membrane enzyme glycerol-3-phosphate acyltransferase esterifies an acyl-group to the sn-1 position of sn-glycerol 3-phosphate to form 1-acyl-sn-glycerol 3-phosphate (lysophosphatidic acid or LPA). Third, the enzyme 1-acyl-sn-glycerol-3-phosphate acyltransferase converts LPA into phosphatidic acid (PA or 1,2-diacyl-sn-glycerol 3-phosphate) by esterifying an acyl-group to the sn-2 position of the glycerol backbone. PA is then transferred to the inner mitochondrial membrane to continue cardiolipin synthesis. Fourth, magnesium-dependent phosphatidate cytidylyltransferase catalyzes the conversion of PA into CDP-diacylglycerol. Fifth, CDP-diacylglycerol--glycerol-3-phosphate 3-phosphatidyltransferase synthesizes phosphatidylglycerophosphate (PGP). Sixth, phosphatidylglycerophosphatase and protein-tyrosine phosphatase dephosphorylates PGP to form phosphatidylglycerol (PG). Last, cardiolipin synthase catalyzes the synthesis of cardiolipin by transferring a phosphatidyl group from a second CDP-diacylglycerol to PG.

Proteins:
Probable glycerol-3-phosphate dehydrogenase 2 (gpdh-2, P34517); Probable cardiolipin synthase (CMP-forming) (crls-1, O01916); Uncharacterized protein (F13D11.3, Q19388); CDP-diacylglycerol--glycerol-3-phosphate 3-phosphatidyltransferase (pgs-1, Q9BL79); Phosphatidate cytidylyltransferase (cdgs-1, P53439); Putative 1-acyl-sn-glycerol-3-phosphate acyltransferase acl-1 (acl-1, Q93841); Probable glycerol-3-phosphate acyltransferase, mitochondrial (acl-6, Q22949)

Metabolites:
CDP-DG(16:1(9Z)/18:1(9Z)); CDP-DG(20:5(5Z,8Z,11Z,14Z,17Z)/20:5(5Z,8Z,11Z,14Z,17Z)); CL(16:1(9Z)/18:1(9Z)/20:5(5Z,8Z,11Z,14Z,17Z)/20:5(5Z,8Z,11Z,14Z,17Z)); Coenzyme A; Cytidine monophosphate; Cytidine triphosphate; Dihydroxyacetone phosphate; Glycerol 3-phosphate; Hydrogen Ion; LPA(16:1(9Z)/0:0); NAD; NADH; Oleoyl-CoA; PA(16:1(9Z)/18:1(9Z)); PG(16:1(9Z)/18:1(9Z)); PGP(16:1(9Z)/18:1(9Z)); Palmitoleyl-CoA; Phosphate; Pyrophosphate; Water

Reactions:
1. NADH + Dihydroxyacetone phosphate + Hydrogen Ion => NAD + Glycerol 3-phosphate; catalyst: Glycerol-3-phosphate dehydrogenase [NAD(+)], cytoplasmic (gpdh-2)
2. Palmitoleyl-CoA + Glycerol 3-phosphate => Coenzyme A + LPA(16:1(9Z)/0:0); catalyst: Probable glycerol-3-phosphate acyltransferase, mitochondrial (acl-6)
3. LPA(16:1(9Z)/0:0) + Oleoyl-CoA => Coenzyme A + PA(16:1(9Z)/18:1(9Z)); catalyst: Putative 1-acyl-sn-glycerol-3-phosphate acyltransferase acl-1 (acl-1)
4. Transport: PA(16:1(9Z)/18:1(9Z)) [Mitochondrial Outer Membrane] => PA(16:1(9Z)/18:1(9Z)) [Mitochondrial Inner Membrane]
5. PA(16:1(9Z)/18:1(9Z)) + Cytidine triphosphate => Pyrophosphate + CDP-DG(16:1(9Z)/18:1(9Z)); catalyst: Phosphatidate cytidylyltransferase (cdgs-1); EC 2.7.7.41
6. Glycerol 3-phosphate + CDP-DG(16:1(9Z)/18:1(9Z)) => Cytidine monophosphate + PGP(16:1(9Z)/18:1(9Z)); catalyst: CDP-diacylglycerol--glycerol-3-phosphate 3-phosphatidyltransferase (pgs-1); EC 2.7.8.5
7. Water + PGP(16:1(9Z)/18:1(9Z)) => PG(16:1(9Z)/18:1(9Z)) + Phosphate; catalyst: Uncharacterized protein (F13D11.3)
8. PG(16:1(9Z)/18:1(9Z)) + CDP-DG(20:5(5Z,8Z,11Z,14Z,17Z)/20:5(5Z,8Z,11Z,14Z,17Z)) => Cytidine monophosphate + CL(16:1(9Z)/18:1(9Z)/20:5(5Z,8Z,11Z,14Z,17Z)/20:5(5Z,8Z,11Z,14Z,17Z)); catalyst: Probable cardiolipin synthase (CMP-forming) (crls-1)

Linked pathways:
Glycolysis via Dihydroxyacetone phosphate

References:
PMID 22409430, PMID 28978773, PMID 26121959, PMID 7906398, PMID 9851916, PMID 24449268